Glucosinolate biosynthesis in Clostridium stercorarium subsp. stercorarium (strain ATCC 35414 / DSM 8532 / NCIMB 11754)
Subsystem of Path2Models BMID000000142700, a genome-scale metabolic model of Clostridium stercorarium subsp. stercorarium (strain ATCC 35414 / DSM 8532 / NCIMB 11754). It holds 3 reactions and 1 gene.
The model assigns no subsystems; reactions are grouped by the KEGG pathway of their KEGG reaction, so a group may be only a fragment of its pathway. Arrows are two-way because the pipeline did not curate directions.

- 3-methyl-2-oxobutanoate + L-glutamate <=> L-valine zwitterion + 2-oxoglutarate in the intracellular. L-Valine:2-oxoglutarate aminotransferase (EC 2.6.1.42, 2.6.1.6), encoded by Clst_1230.
- 2-oxoglutarate + L-isoleucine zwitterion <=> (S)-3-methyl-2-oxovalerate + L-glutamate in the intracellular. L-Isoleucine:2-oxoglutarate aminotransferase (EC 2.6.1.42, 2.6.1.67), encoded by Clst_1230.
- 4-methyl-2-oxopentanoate + L-glutamate <=> L-leucine zwitterion + 2-oxoglutarate in the intracellular. L-Leucine:2-oxoglutarate aminotransferase (EC 2.6.1.42, 2.6.1.6, 2.6.1.67), encoded by Clst_1230.